One subsystem of S1SBMLmodel (Benjamin-Reyes-S/Constraint_Based_Models_statistics-comparison), a genome-scale metabolic model of Homo sapiens: 11 reactions and 9 genes.

reaction | equation | compartment | EC | gene rule | PMID
TRPO2 L-Tryptophan + Oxygen --> L-Formylkynurenine | Oxygen + L-Tryptophan → L-Formylkynurenine | cytosol | 1.13.11.11, 1.13.11.52 | TDO2 or IDO1 or IDO2 | -
FKYNH L-Formylkynurenine + H2O --> Formate + L-Kynurenine | H2O + L-Formylkynurenine → H + Formate + L-Kynurenine | cytosol | 3.5.1.9 | AFMID | -
KYN3OX L-Kynurenine + Oxygen + NADPH + H+ --> 3-Hydroxy-L-kynurenine + NADP+ + H2O | Oxygen + H + NADPH + L-Kynurenine → H2O + NADP + 3-Hydroxy-L-kynurenine | cytosol | 1.14.13.9 | KMO | -
HKYNH 3-Hydroxy-L-kynurenine + H2O --> 3-Hydroxyanthranilate + L-Alanine | H2O + 3-Hydroxy-L-kynurenine ⇌ 3-Hydroxyanthranilate + L-Alanine | cytosol | 3.7.1.3 | KYNU | -
3HAO 3-Hydroxyanthranilate + Oxygen --> 2-Amino-3-carboxymuconate semialdehyde | Oxygen + 3-Hydroxyanthranilate → H + 2-Amino-3-carboxymuconate semialdehyde | cytosol | 1.13.11.6 | HAAO | -
PCLAD 2-Amino-3-carboxymuconate semialdehyde --> 2-Aminomuconate semialdehyde + CO2 | H + 2-Amino-3-carboxymuconate semialdehyde → CO2 + 2-Aminomuconate semialdehyde | cytosol | 4.1.1.45 | ACMSD | -
r0645 2-Aminomuconate semialdehyde + NAD+ + H2O --> 2-Aminomuconate + H+ + NADH | H2O + NAD + 2-Aminomuconate semialdehyde → 2 H + NADH + 2-Aminomuconate | cytosol | 1.2.1.32 | unknown gene | -
AMCOXO 2-Aminomuconate + NADPH + H+ + H2O --> 2-Oxoadipate + Ammonia + NADP+ | H2O + H + NADPH + 2-Aminomuconate → Ammonia + NADP + 2-Oxoadipate | cytosol | 1.5.1.- | unknown gene | -
2OXOADPTmB MitoCore oxodicarboxylate carrier (ODC) - oxoadipate (in) for oxoglutarate (out) | 2-Oxoglutarate [mitochondrion] + 2-Oxoadipate [cytosol] + H [cytosol] + Proton Motive Force [cytosol] → 2-Oxoglutarate [cytosol] + 2-Oxoadipate [mitochondrion] + H [mitochondrion] + Proton Motive Force [mitochondrion] | several | - | SLC25A21 | -
2OXOADPTmC MitoCore oxodicarboxylate carrier (ODC) reverse - oxoadipate (out) for oxoglutarate (in) | 2-Oxoglutarate [cytosol] + 2-Oxoadipate [mitochondrion] + H [cytosol] + Proton Motive Force [cytosol] → 2-Oxoglutarate [mitochondrion] + 2-Oxoadipate [cytosol] + H [mitochondrion] + Proton Motive Force [mitochondrion] | several | - | SLC25A21 | -
AMCOXO2 MitoCore 2-Aminomuconate + NADH + H+ + H2O --> 2-Oxoadipate + NH3 + NAD+ | H2O + H + NADH + 2-Aminomuconate → Ammonia + NAD + 2-Oxoadipate | cytosol | 1.5.1.- | unknown gene | -

Genes: TDO2, IDO1, IDO2, AFMID, KMO, KYNU, HAAO, ACMSD, SLC25A21

Subsystem: Tryptophan Metabolism